91892.16 (emmamglass/PATHGENN): Inositol phosphate metabolism
Organism: Legionella pneumophila subsp. fraseri
9 reactions and 9 genes.
The model file names no subsystems; reactions are grouped by the subsystem or pathway that their identifiers have in BiGG, VMH, KEGG or MetaCyc, so a group may be only a fragment of its pathway.
The model names genes by KEGG entries, such as ntr:B0W44_10810. These are probably homologs, not this organism's own genes.

1. Scyllo-Inositol:Nad+ Oxidoreductase (rxn16800_c), EC 1.1.1.-, 1.1.1.370
   scyllo-Inositol + NAD ⇌ 2-Inosose + NADH + H+  (cytosol)
   Genes: ntr:B0W44_10810

2. 2,4,6/3,5-Pentahydroxycyclohexanone hydro-lyase (rxn02007_c), EC 4.2.1.44
   2-Inosose → DKDI + H2O  (cytosol)
   Genes: lpu:LPE509_01546

3. CDP-1L-myo-inositol:1L-myo-inositol 1-phosphate myo-inositolphosphotransferase (rxn16513_c), EC 2.7.8.34
   Inositol 3-phosphate + 5'-O-{[({[(1R,2S,3R,4R,5S,6S)-2,3,4,5,6-pentahydroxycyclohexyl]oxy}phosphinato)oxy]phosphinato}cytidine → (1R,2S,3R,4R,5S,6S)-2,3,4,5,6-pentahydroxycyclohexyl (1S,2R,3S,4S,5R,6R)-2,3,4,6-tetrahydroxy-5-(phosphonatooxy)cyclohexyl phosphate + CMP + H+  (cytosol)
   Genes: tmm:Tmari_1424 or tna:CTN_1075

4. D-Chiro-Inositol:Nad+ Oxidoreductase (rxn16798_c), EC 1.1.1.18, 1.1.1.369
   (+)-chiro-inositol + NAD ⇌ (2R,3R,4S,5S,6R)-2,3,4,5,6-pentahydroxycyclohexanone + NADH + H+  (cytosol)
   Genes: lpo:LPO_1688

5. 1D-myo-Inositol 1-phosphate phosphohydrolase (rxn30897_c), EC 3.1.3.25
   Inositol 1-phosphate + H2O → Phosphate + L-Inositol  (cytosol)
   Genes: lpn:lpg1748

6. 1D-myo-Inositol 4-phosphate phosphohydrolase (rxn28169_c), EC 3.1.3.25
   Inositol 4-phosphate + H2O → Phosphate + L-Inositol  (cytosol)
   Genes: lpn:lpg1748

7. ATP:5-dehydro-2-deoxy-D-gluconate 6-phosphotransferase (rxn03023_c), EC 2.7.1.92
   5-Dehydro-2-deoxy-D-gluconate + ATP ⇌ DKHP + ADP + H+  (cytosol)
   Genes: lpc:LPC_1081

8. 3D-(3,5/4)-Trihydroxycyclohexane-1,2-Dione Acylhydrolase (Decyclizing) (rxn12147_c), EC 3.7.1.-, 3.7.1.22
   5-Deoxy glucuronic acid + H+ → H2O + DKDI  (cytosol)
   Genes: lpc:LPC_1080

9. Myo-Inositol-Hexaphosphate 3-Phosphohydrolase (rxn28543_c), EC 3.1.3.62, 3.1.3.8
   Phytate + H2O ⇌ Inositol 1,2,4,5,6-pentakisphosphate + Phosphate  (cytosol)
   Genes: hao:PCC7418_2684

Genes: ntr:B0W44_10810, tmm:Tmari_1424, tna:CTN_1075, lpo:LPO_1688, lpu:LPE509_01546, lpn:lpg1748, lpc:LPC_1081, lpc:LPC_1080, hao:PCC7418_2684